One subsystem of AGORA2 Bifidobacterium sp MSTE12, a genome-scale metabolic model of Bifidobacterium sp MSTE12, version 2.01: 20 reactions and 11 genes.

reaction | equation | compartment | EC | gene rule | PMID
(R)-2,3-Dihydroxy-3-methylpentanoate:NADP+ oxidoreductase | (R)-2,3-Dihydroxy-3-methylpentanoate + Nicotinamide adenine dinucleotide phosphate <-> (R)-3-Hydroxy-3-methyl-2-oxopentanoate + proton + Nicotinamide adenine dinucleotide phosphate - reduced | cytosol | 1.1.1.86 | HMPREF1494_RS00725 or HMPREF1494_RS10275 | -
(S)-2-Aceto-2-hydroxybutanoate isomerase | (S)-2-Aceto-2-hydroxybutanoate <-> (R)-3-Hydroxy-3-methyl-2-oxopentanoate | cytosol | 1.1.1.86, 5.4.99.3 | HMPREF1494_RS00725 or HMPREF1494_RS10275 | -
dihydroxy-acid dehydratase (2,3-dihydroxy-3-methylbutanoate) | (R)-2,3-Dihydroxy-3-methylbutanoate -> 3-methyl-2-oxobutanoate + Water | cytosol | 4.2.1.9 | HMPREF1494_RS02940 | -
3-methyl-2-oxobutanoate synthase | 3-Carboxy-3-hydroxy-4-methylpentanoate + Coenzyme A + proton <-> 3-methyl-2-oxobutanoate + Acetyl-CoA + Water | cytosol | 2.3.3.13, 4.1.3.12 | HMPREF1494_RS08555 | -
Valine Transaminase | 2-Oxoglutarate + L-valine <-> 3-methyl-2-oxobutanoate + L-glutamate | cytosol | 2.6.1.42, 2.6.1.6 | HMPREF1494_RS00265 | -
Isoleucine Transaminase | 2-Oxoglutarate + L-isoleucine <-> 3-methyl-2-oxopentanoate + L-glutamate | cytosol | 2.6.1.42 | HMPREF1494_RS00265 | -
2-oxoisovalerate dehydrogenase (acylating; 3-methyl-2-oxopentanoate) | 3-methyl-2-oxopentanoate + Coenzyme A + Nicotinamide adenine dinucleotide -> 2-methylbutanoyl-CoA(4-) + Carbon dioxide + Nicotinamide adenine dinucleotide - reduced | cytosol | 1.2.1.25 | - | -
Leucine Transaminase | 2-Oxoglutarate + L-leucine <-> 4-methyl-2-oxopentanoate + L-glutamate | cytosol | 2.6.1.42, 2.6.1.6, 2.6.1.67 | HMPREF1494_RS00265 | -
2-oxoisovalerate dehydrogenase (acylating; 4-methyl-2-oxopentaoate) | 4-methyl-2-oxopentanoate + Coenzyme A + Nicotinamide adenine dinucleotide <-> Carbon dioxide + Isovaleryl-CoA + Nicotinamide adenine dinucleotide - reduced | cytosol | 1.2.1.25 | - | -
Dihydroxy-acid dehydratase (2,3-dihydroxy-3-methylpentanoate) | (R)-2,3-Dihydroxy-3-methylpentanoate -> 3-methyl-2-oxopentanoate + Water | cytosol | 4.2.1.9 | HMPREF1494_RS02940 | -
3 hydroxyisobutyrate dehydrogenase | 3-hydroxy-2-methylpropanoate + Nicotinamide adenine dinucleotide -> 2-methyl-3-oxopropanoate + proton + Nicotinamide adenine dinucleotide - reduced | cytosol | 1.1.1.31 | HMPREF1494_RS07070 | -
3-isopropylmalate dehydrogenase (EC 1.1.1.85) | 3-Carboxy-2-hydroxy-4-methylpentanoate + Nicotinamide adenine dinucleotide <-> 3-Carboxy-4-methyl-2-oxopentanoate + proton + Nicotinamide adenine dinucleotide - reduced | cytosol | 1.1.1.85 | HMPREF1494_RS09995 | -
3-isopropylmalate dehydratase | 3-Carboxy-2-hydroxy-4-methylpentanoate <-> 2-Isopropylmaleate + Water | cytosol | 4.2.1.33 | HMPREF1494_RS08725 or HMPREF1494_RS08720 or (HMPREF1494_RS08725 and HMPREF1494_RS08720) | -
2-isopropylmalate hydratase | 2-Isopropylmaleate + Water <-> 3-Carboxy-3-hydroxy-4-methylpentanoate | cytosol | 4.2.1.33 | HMPREF1494_RS08725 or HMPREF1494_RS08720 or (HMPREF1494_RS08720 and HMPREF1494_RS08725) | -
ketol-acid reductoisomerase (2,3-dihydroxy-3-methylbutanoate) | (R)-2,3-Dihydroxy-3-methylbutanoate + Nicotinamide adenine dinucleotide phosphate <-> (S)-2-Acetolactate + proton + Nicotinamide adenine dinucleotide phosphate - reduced | cytosol | 1.1.1.86 | HMPREF1494_RS10275 or HMPREF1494_RS00725 | -
2-Acetolactate pyruvate-lyase (carboxylating) | (S)-2-Acetolactate + Thiamine diphosphate <-> Hydroxy ethyl Thiamin diphosphate + Pyruvate | cytosol | 2.2.1.6 | HMPREF1494_RS02825 and HMPREF1494_RS02820 | -
(S)-2-Aceto-2-hydroxybutanoate pyruvate-lyase (carboxylating) | 2-Oxobutanoate + Hydroxy ethyl Thiamin diphosphate <-> (S)-2-Aceto-2-hydroxybutanoate + Thiamine diphosphate | cytosol | 2.2.1.6 | HMPREF1494_RS02825 and HMPREF1494_RS02820 | -
pyruvatethiamin diphosphate acetaldehydetransferase | proton + Pyruvate + Thiamine diphosphate -> Carbon dioxide + Hydroxy ethyl Thiamin diphosphate | cytosol | 2.2.1.6 | HMPREF1494_RS02820 and HMPREF1494_RS02825 | -
(S)-2-Acetolactate isomerase | (S)-2-Acetolactate <-> 2-Oxo-3-hydroxyisovalerate | cytosol | 5.4.99.3, 1.1.1.86 | HMPREF1494_RS00725 or HMPREF1494_RS10275 | -
ketol-acid reductoisomerase (2,3-dihydroxy-3-methylbutanoate) | (R)-2,3-Dihydroxy-3-methylbutanoate + Nicotinamide adenine dinucleotide phosphate <-> 2-Oxo-3-hydroxyisovalerate + proton + Nicotinamide adenine dinucleotide phosphate - reduced | cytosol | 1.1.1.86 | HMPREF1494_RS10275 or HMPREF1494_RS00725 | -

Genes: HMPREF1494_RS00725, HMPREF1494_RS10275, HMPREF1494_RS08555, HMPREF1494_RS02825, HMPREF1494_RS02820, HMPREF1494_RS02940, HMPREF1494_RS07070, HMPREF1494_RS00265, HMPREF1494_RS09995, HMPREF1494_RS08725, HMPREF1494_RS08720

Subsystem: Valine, leucine, and isoleucine metabolism